PWY-8440 in an organism or community that the file does not name
Subsystem of SGB_010 (petemeng/metagenomics-best-practices), a genome-scale metabolic model of an organism or community that the file does not name. It holds 13 reactions and 4 genes.

1. Adenosine:phosphate alpha-D-ribosyltransferase (rxn01138_c0), EC 2.4.2.1
   Phosphate + Adenosine ⇌ Adenine + Ribose 1-phosphate  (cytosol)
   Genes: SGB_010__k141_11381_2

2. Deoxyadenosine:orthophosphate ribosyltransferase (rxn01859_c0), EC 2.4.2.1
   Phosphate + Deoxyadenosine ⇌ Adenine + deoxyribose-1-phosphate  (cytosol)
   Genes: SGB_010__k141_11381_2

3. Deoxyguanosine:orthophosphate ribosyltransferase (rxn01446_c0), EC 2.4.2.2, 2.4.2.4
   Phosphate + Deoxyguanosine ⇌ Guanine + deoxyribose-1-phosphate  (cytosol)
   Genes: SGB_010__k141_11381_2 or SGB_010__k141_4887_75

4. guanosine:phosphate alpha-D-ribosyltransferase (rxn01548_c0), EC 2.4.2.1
   Phosphate + Guanosine ⇌ Ribose 1-phosphate + Guanine  (cytosol)
   Genes: SGB_010__k141_11381_2

5. inosine:phosphate alpha-D-ribosyltransferase (rxn01358_c0), EC 2.4.2.1
   Phosphate + Inosine ⇌ Ribose 1-phosphate + HYXN  (cytosol)
   Genes: SGB_010__k141_11381_2

6. Deoxyinosine:orthophosphate ribosyltransferase (rxn01985_c0), EC 2.4.2.2, 2.4.2.4
   Phosphate + Deoxyinosine ⇌ HYXN + deoxyribose-1-phosphate  (cytosol)
   Genes: SGB_010__k141_11381_2 or SGB_010__k141_4887_75

7. deoxyuridine:orthophosphate 2-deoxy-D-ribosyltransferase (rxn01799_c0), EC 2.4.2.2, 2.4.2.4
   Phosphate + Deoxyuridine ⇌ Uracil + deoxyribose-1-phosphate  (cytosol)
   Genes: SGB_010__k141_11381_2 or SGB_010__k141_4887_75

8. purine-nucleoside:phosphate ribosyltransferase (rxn01684_c0), EC 2.4.2.1
   Phosphate + Nebularine ⇌ Ribose 1-phosphate + Purine  (cytosol)
   Genes: SGB_010__k141_11381_2

9. L-Fuculose-1-phosphate lactaldehyde-lyase (rxn01620_c0), EC 4.1.2.17
   L-Fuculose1-phosphate ⇌ Glycerone-phosphate + L-Lactaldehyde  (cytosol)
   Genes: SGB_010__k141_30990_19

10. N-Ribosylnicotinamide:orthophosphate ribosyltransferase (rxn01646_c0), EC 2.4.2.1
   Phosphate + N-Ribosylnicotinamide → H+ + Ribose 1-phosphate + Nicotinamide  (cytosol)
   Genes: SGB_010__k141_11381_2

11. Nicotinate D-ribonucleoside:orthophosphate ribosyltransferase (rxn01647_c0), EC 2.4.2.1
   Phosphate + Nicotinate D-ribonucleoside → H+ + Ribose 1-phosphate + Niacin  (cytosol)
   Genes: SGB_010__k141_11381_2

12. Xanthosine:orthophosphate ribosyltransferase (rxn01649_c0), EC 2.4.2.1
   Phosphate + Xanthosine → Ribose 1-phosphate + XAN  (cytosol)
   Genes: SGB_010__k141_11381_2

13. ribose 1,5-bisphosphate isomerase (rxn10594_c0), EC 5.3.1.29
   Ribose 1,5-bisphosphate ⇌ 2 H+ + D-Ribulose 1,5-bisphosphate  (cytosol)
   Genes: SGB_010__k141_52724_25